A KEGG organism pathway
Organism: Chlamydia trachomatis L2b/8200/07 (Prokaryotes > Bacteria > Chlamydiota > Chlamydia)
The steps and any description are KEGG's general ones. This genome's genes are matched to them by orthology.

[Reactions]
  3-Methyl-2-oxobutanoic acid => L-Valine. L-Valine + H2O + NAD+ <=> 3-Methyl-2-oxobutanoic acid + Ammonia + NADH + H+ (R01434, EC 1.4.1.9). Catalysed by leucine dehydrogenase: L2B8200_00821.
  (S)-3-Methyl-2-oxopentanoic acid => L-Isoleucine. L-Isoleucine + NAD+ + H2O <=> (S)-3-Methyl-2-oxopentanoic acid + Ammonia + NADH + H+ (R02196, EC 1.4.1.9). Catalysed by leucine dehydrogenase: L2B8200_00821.
  L-Leucine <=> 4-Methyl-2-oxopentanoate. L-Leucine + H2O + NAD+ <=> 4-Methyl-2-oxopentanoate + Ammonia + NADH + H+ (R01088, EC 1.4.1.9). Catalysed by leucine dehydrogenase: L2B8200_00821.

The pathway described above: Valine, leucine and isoleucine biosynthesis - Chlamydia trachomatis L2b/8200/07
KEGG pathway ctlq00290
Class: Metabolism > Amino acid metabolism
